Kavšček2015 - Genome-scale metabolic model of Yarrowia lipolytica (iMK735) (27410/group-assingment-team-10): Nucleotide Salvage Pathway
Organism: Yarrowia lipolytica CLIB122
74 reactions and 22 genes.

reaction | equation | compartment | EC | gene rule | PMID
ADK1: adenylate kinase | AMP + ATP ⇌ 2 ADP | cytosol | 2.7.4.3 | YALI0B00704g | -
ADK1m: adenylate kinase mitochondrial | AMP + ATP ⇌ 2 ADP | mitochondria | 2.7.4.3 | YALI0F26521g | -
ADK3: adentylate kinase GTP | AMP + GTP ⇌ ADP + GDP | cytosol | 2.7.4.3 | YALI0B00704g | -
ADK3m: adentylate kinase GTP | AMP + GTP ⇌ ADP + GDP | mitochondria | 2.7.4.3 | YALI0B00704g | -
ADK4m: adentylate kinase ITP mitochondrial | AMP + ITP ⇌ ADP + IDP | mitochondria | 2.7.4.3 | YALI0F26521g | -
AMPN: AMP nucleosidase | AMP + H2O → Adenine + alpha D Ribose 5 phosphate | cytosol | 3.2.2.4 | YALI0E11495g | -
ADPT: adenine phosphoribosyltransferase | Adenine + 5 Phospho alpha D ribose 1 diphosphate → AMP + Diphosphate | cytosol | 2.4.2.7 | YALI0D05797g | -
PUNP1: purine nucleoside phosphorylase Adenosine | Adenosine + Phosphate ⇌ Adenine + alpha D Ribose 1 phosphate | cytosol | 2.4.2.1 | YALI0F30129g | -
PUNP2: purine nucleoside phosphorylase Deoxyadenosine | Deoxyadenosine + Phosphate ⇌ 2 Deoxy D ribose 1 phosphate + Adenine | cytosol | 2.4.2.1 | YALI0F30129g | -
PUNP4: purine nucleoside phosphorylase Deoxyguanosine | Deoxyguanosine + Phosphate ⇌ 2 Deoxy D ribose 1 phosphate + Guanine | cytosol | 2.4.2.1 | YALI0F30129g | -
PUNP6: purine nucleoside phosphorylase Deoxyinosine | Deoxyinosine + Phosphate ⇌ 2 Deoxy D ribose 1 phosphate + Hypoxanthine | cytosol | 2.4.2.1 | YALI0F30129g | -
HXPRT: hypoxanthine phosphoribosyltransferase Hypoxanthine | Hypoxanthine + 5 Phospho alpha D ribose 1 diphosphate → IMP + Diphosphate | cytosol | 2.4.2.8 | YALI0E16753g | -
NTD11: 5 nucleotidase IMP | H2O + IMP → Inosine + Phosphate | cytosol | 3.1.3.5 | YALI0C19866g and YALI0A08217g | -
INSK: insosine kinase | ATP + Inosine → ADP + H + IMP | cytosol | 2.7.1.73 | - | -
PUNP5: purine nucleoside phosphorylase Inosine | Inosine + Phosphate ⇌ Hypoxanthine + alpha D Ribose 1 phosphate | cytosol | 2.4.2.1 | YALI0F30129g | -
PUNP3: purine nucleoside phosphorylase Guanosine | Guanosine + Phosphate ⇌ Guanine + alpha D Ribose 1 phosphate | cytosol | 2.4.2.1 | YALI0F03597g and YALI0B13420g and YALI0F30129g | -
GUAPRT: guanine phosphoribosyltransferase | Guanine + 5 Phospho alpha D ribose 1 diphosphate → GMP + Diphosphate | cytosol | 2.4.2.8 | YALI0E16753g | -
NTD9: 5 nucleotidase GMP | GMP + H2O → Guanosine + Phosphate | cytosol | 3.1.3.5 | YALI0C19866g and YALI0A08217g | -
GNNUC: gnnuc | Guanosine + H2O → Guanine + D Ribose | cytosol | 3.2.2.1, 3.2.2.8 | YALI0F03597g | -
GSNK: guanosine kinase | ATP + Guanosine → ADP + GMP + H | cytosol | 2.7.1.73 | - | -
PUNP7: purine nucleoside phosphorylase Xanthosine | Phosphate + Xanthosine ⇌ alpha D Ribose 1 phosphate + Xanthine | cytosol | 2.4.2.1 | YALI0F30129g | -
PYNP2r: pyrimidine nucleoside phosphorylase uracil | Phosphate + Uridine ⇌ alpha D Ribose 1 phosphate + Uracil | cytosol | 2.4.2.2 | - | -
XPPT: xanthine phosphoribosyltransferase | 5 Phospho alpha D ribose 1 diphosphate + Xanthine → Diphosphate + Xanthosine 5 phosphate | cytosol | 2.4.2.22 | YALI0E16753g | -
NTD10: 5 nucleotidase XMP | H2O + Xanthosine 5 phosphate → Phosphate + Xanthosine | cytosol | 3.1.3.5 | YALI0C19866g and YALI0A08217g | -
ATPM: ATP maintenance requirement | ATP + H2O → ADP + H + Phosphate | cytosol | 3.6.1.15, 3.6.1.3, 3.6.1.5 | - | -
CMPN: CMP nucleosidase | CMP + H2O → Cytosine + alpha D Ribose 5 phosphate | cytosol | 3.2.2.10 | - | -
CYTK1: cytidylate kinase CMP | ATP + CMP ⇌ ADP + CDP | cytosol | 2.7.4.14 | - | -
NDPK3: nucleoside diphosphate kinase ATPCDP | ATP + CDP ⇌ ADP + CTP | cytosol | 2.7.4.6 | YALI0F09229g | -
RNTR3: ribonucleoside triphosphate reductase CTP | CTP + Reduced thioredoxin → dCTP + H2O + Oxidized thioredoxin | cytosol | 1.17.4.2 | - | -
DCTPD: dCTP deaminase | dCTP + H + H2O → dUTP + Ammonium | cytosol | 3.5.4.13 | YALI0C23210g | -
NDPK6: nucleoside diphosphate kinase ATPdUDP | ATP + dUDP ⇌ ADP + dUTP | cytosol | 2.7.4.6 | YALI0F09229g | -
NDPK7: nucleoside diphosphate kinase ATPdCDP | ATP + dCDP ⇌ ADP + dCTP | cytosol | 2.7.4.6 | YALI0F09229g | -
RNDR3: ribonucleoside diphosphate reductase CDP | CDP + Reduced thioredoxin → dCDP + H2O + Oxidized thioredoxin | cytosol | 1.17.4.1 | (YALI0B03630g and YALI0D03333g) or YALI0F31735g | -
CYTK2: cytidylate kinase dCMP | ATP + dCMP ⇌ ADP + dCDP | cytosol | 2.7.4.14 | - | -
DADK: deoxyadenylate kinase | ATP + dAMP ⇌ ADP + dADP | cytosol | 2.7.4.11 | - | -
NDPK8: nucleoside diphosphate kinase ATPdADP | ATP + dADP ⇌ ADP + dATP | cytosol | 2.7.4.6 | YALI0F09229g | -
DTMPK: dTMP kinase | ATP + dTMP ⇌ ADP + dTDP | cytosol | 2.7.4.9 | YALI0C13354g | -
NDPK4: nucleoside diphosphate kinase ATPdTDP | ATP + dTDP ⇌ ADP + dTTP | cytosol | 2.7.4.6 | YALI0F09229g | -
NDP3: nucleoside diphosphatase GDP | GDP + H2O → GMP + H + Phosphate | cytosol | 3.6.1.6 | YALI0C17941g | -
NDP3g: nucleoside diphosphatase GDP Golgi | GDP + H2O → GMP + H + Phosphate | Golgi_Apparatus | 3.6.1.6 | YALI0C17941g | -
NDPK1: nucleoside diphosphate kinase ATPGDP | ATP + GDP ⇌ ADP + GTP | cytosol | 2.7.4.6 | YALI0F09229g | -
NDPK2: nucleoside diphosphate kinase ATPUDP | ATP + UDP ⇌ ADP + UTP | cytosol | 2.7.4.6 | YALI0F09229g | -
RNTR4: ribonucleoside triphosphate reductase UTP | Reduced thioredoxin + UTP → dUTP + H2O + Oxidized thioredoxin | cytosol | 1.17.4.2 | - | -
NTD1: 5 nucleotidase dUMP | dUMP + H2O → Deoxyuridine + Phosphate | cytosol | 3.1.3.5 | YALI0C19866g and YALI0A08217g | -
NTD2: 5 nucleotidase UMP | H2O + UMP → Phosphate + Uridine | cytosol | 3.1.3.5 | YALI0C19866g and YALI0A08217g | -
NTD3: 5 nucleotidase dCMP | dCMP + H2O → Deoxycytidine + Phosphate | cytosol | 3.1.3.5 | YALI0C19866g and YALI0A08217g | -
DCYTD: deoxycytidine deaminase | Deoxycytidine + H + H2O → Deoxyuridine + Ammonium | cytosol | 3.5.4.14 | YALI0D17072g | -
NTD4: 5 nucleotidase CMP | CMP + H2O → Cytidine + Phosphate | cytosol | 3.1.3.5 | YALI0C19866g and YALI0A08217g | -
CYTDK2: cytidine kinase GTP | Cytidine + GTP → CMP + GDP + H | cytosol | 2.7.1.213, 2.7.1.48 | YALI0E31009g | -
NTD5: 5 nucleotidase dTMP | dTMP + H2O → Phosphate + Thymidine | cytosol | 3.1.3.5 | YALI0C19866g and YALI0A08217g | -
NTD6: 5 nucleotidase dAMP | dAMP + H2O → Deoxyadenosine + Phosphate | cytosol | 3.1.3.5 | YALI0C19866g and YALI0A08217g | -
NTD7: 5 nucleotidase AMP | AMP + H2O → Adenosine + Phosphate | cytosol | 3.1.3.5 | YALI0C19866g and YALI0A08217g | -
ADNK1: adenosine kinase | Adenosine + ATP → ADP + AMP + H | cytosol | 2.7.1.20 | YALI0F23463g | -
ADNUC: adenosine hydrolase | Adenosine + H2O → Adenine + D Ribose | cytosol | 3.2.2.3 | YALI0F03597g | -
NTP3: nucleoside triphosphatase GTP | GTP + H2O → GDP + H + Phosphate | cytosol | 3.6.1.15 | YALI0C19712g | -
RNDR1: ribonucleoside diphosphate reductase ADP | ADP + Reduced thioredoxin → dADP + H2O + Oxidized thioredoxin | cytosol | 1.17.4.1 | (YALI0B03630g and YALI0D03333g) or YALI0F31735g | -
RNDR1n: ribonucleoside diphosphate reductase nuclear | ADP + Reduced thioredoxin → dADP + H2O + Oxidized thioredoxin | nucleus | 1.17.4.1 | (YALI0B03630g and YALI0D03333g) or YALI0F31735g | -
RNDR2: ribonucleoside diphosphate reductase GDP | GDP + Reduced thioredoxin → dGDP + H2O + Oxidized thioredoxin | cytosol | 1.17.4.1 | (YALI0B03630g and YALI0D03333g) or YALI0F31735g | -
NDP4: nucleoside diphosphatase dGDP | dGDP + H2O → dGMP + H + Phosphate | cytosol | 3.6.1.6 | YALI0C17941g | -
NTD8: 5 nucleotidase dGMP | dGMP + H2O → Deoxyguanosine + Phosphate | cytosol | 3.1.3.5 | YALI0C19866g and YALI0A08217g | -
NDPK5: nucleoside diphosphate kinase ATPdGDP | ATP + dGDP ⇌ ADP + dGTP | cytosol | 2.7.4.6 | YALI0F09229g | -
NTP4: nucleoside triphosphatase dGTP | dGTP + H2O → dGDP + H + Phosphate | cytosol | 3.6.1.15 | YALI0C19712g | -
RNDR2n: ribonucleoside diphosphate reductase GDP nuclear | GDP + Reduced thioredoxin → dGDP + H2O + Oxidized thioredoxin | nucleus | 1.17.4.1 | (YALI0B03630g and YALI0D03333g) or YALI0F31735g | -
RNDR3n: ribonucleoside diphosphate reductase CDP nuclear | CDP + Reduced thioredoxin → dCDP + H2O + Oxidized thioredoxin | nucleus | 1.17.4.1 | (YALI0B03630g and YALI0D03333g) or YALI0F31735g | -
RNDR4: ribonucleoside diphosphate reductase UDP | Reduced thioredoxin + UDP → dUDP + H2O + Oxidized thioredoxin | cytosol | 1.17.4.1 | (YALI0B03630g and YALI0D03333g) or YALI0F31735g | -
URIDK2r: uridylate kinase dUMP | ATP + dUMP ⇌ ADP + dUDP | cytosol | 2.7.4.14 | YALI0F09339g | -
RNDR4n: ribonucleoside diphosphate reductase UDP nuclear | Reduced thioredoxin + UDP → dUDP + H2O + Oxidized thioredoxin | nucleus | 1.17.4.1 | (YALI0B03630g and YALI0D03333g) or YALI0F31735g | -
URIDK2rn: uridylate kinase dUMP nuclear | ATP + dUMP ⇌ ADP + dUDP | nucleus | 2.7.4.14 | YALI0F09339g | -
RNTR1: ribonucleoside triphosphate reductase ATP | ATP + Reduced thioredoxin → dATP + H2O + Oxidized thioredoxin | cytosol | 1.17.4.2 | - | -
RNTR2: ribonucleoside triphosphate reductase GTP | GTP + Reduced thioredoxin → dGTP + H2O + Oxidized thioredoxin | cytosol | 1.17.4.2 | - | -
UMPK: UMP kinase | ATP + UMP ⇌ ADP + UDP | cytosol | 2.7.4.14 | YALI0F09339g | -
UMPKn: UMP kinase nuclear | ATP + UMP ⇌ ADP + UDP | nucleus | 2.7.4.14 | YALI0F09339g | -
ADK4: adentylate kinase ITP | AMP + ITP ⇌ ADP + IDP | cytosol | 2.7.4.3 | YALI0B00704g | -
NDPK9: nucleoside diphosphate kinase ATPIDP | ATP + IDP ⇌ ADP + ITP | cytosol | 2.7.4.6 | YALI0F09229g | -

Genes: YALI0B00704g, YALI0F26521g, YALI0F23463g, YALI0F03597g, YALI0D05797g, YALI0E11495g, YALI0E31009g, YALI0C23210g, YALI0D17072g, YALI0C13354g, YALI0E16753g, YALI0C17941g, YALI0F09229g, YALI0C19866g, YALI0A08217g, YALI0C19712g, YALI0F30129g, YALI0B13420g, YALI0B03630g, YALI0D03333g, YALI0F31735g, YALI0F09339g